A KEGG organism pathway
Organism: Streptococcus agalactiae 2603 (serotype V) (Prokaryotes > Bacteria > Bacilli > Streptococcus)
Projected from a reference pathway through KEGG orthologs, so not all of it need apply to this organism.

[Reactions]
  Cephalosporin C => Deacetylcephalosporin C. Cephalosporin C + H2O <=> Deacetylcephalosporin C + Acetate (R03062, EC 3.1.1.41). Catalysed by cephalosporin-C deacetylase: SAG0041.
  Penicillin => Penicilloic acid. Penicillin + H2O <=> Penicilloic acid (R06363, EC 3.5.2.6). Catalysed by beta-lactamase class A: SAG0795.

Name of this pathway: Penicillin and cephalosporin biosynthesis - Streptococcus agalactiae 2603 (serotype V)
KEGG pathway sag00311
Class: Metabolism > Biosynthesis of other secondary metabolites
